RA9 (SystemsBioinformatics/pub-data): dTDP-L-rhamnose biosynthesis I
Organism: Pseudomonas putida KT2440
4 reactions and 5 genes.

- alpha-D-glucopyranose 1-phosphate + H+ + dTTP <-> dTDP-alpha-D-glucose + diphosphate in the system. glucose-1-phosphate thymidylyltransferase;dTDP-glucose pyrophosphorylase (EC 2.7.7.24), encoded by PP_1783.
- dTDP-alpha-D-glucose -> dTDP-4-dehydro-6-deoxy-alpha-D-glucopyranose + H2O in the system. dTDP-glucose 4,6-dehydratase;dTDP-glucose-4,6-dehydratase;dTDP-D-glucose 4,6-dehydratase (EC 4.2.1.46), encoded by PP_1785.
- dTDP-4-dehydro-6-deoxy-alpha-D-glucopyranose -> dTDP-4-dehydro-beta-L-rhamnose in the system. dTDP-4-dehydrorhamnose 3,5-epimerase;dTDP-4-dehydro-6-deoxy-alpha-D-glucose 3,5-epimerase;dTDP-4-keto-6-deoxyglucose 3,5-epimerase;dTDP-4-dehydro-6-deoxy-glucose-3,5-epimerase (EC 5.1.3.13), encoded by PP_0265 or PP_1782.
- dTDP-4-dehydro-beta-L-rhamnose + NADPH + H+ -> dTDP-beta-L-rhamnose + NADP+ in the system. dTDP-4-dehydrorhamnose reductase (EC 1.1.1.133), encoded by PP_1784.

Genes: PP_1784, PP_1783, PP_1785, PP_0265, PP_1782